Pathway: Metabolic pathways - Bifidobacterium adolescentis 22L (part 2 of 4)
KEGG pathway badl01100
Organism: Bifidobacterium adolescentis 22L (Prokaryotes > Bacteria > Actinomycetota > Bifidobacterium)
Derived from the reference map by orthology, which does not show that the pathway is active here.

## Galactose degradation, Leloir pathway, galactose => alpha-D-glucose-1P (module M00632, complete in this genome)
4. UDP-alpha-D-galactose <=> UDP-glucose. UDP-glucose <=> UDP-alpha-D-galactose (R00291, EC 5.1.3.2). Catalysed by UDP-glucose 4-epimerase: BADO_0397.

## Leucine biosynthesis, 2-oxoisovalerate => 2-oxoisocaproate (module M00432, complete in this genome)
1. 3-Methyl-2-oxobutanoic acid + Acetyl-CoA <=> alpha-Isopropylmalate. alpha-Isopropylmalate + CoA <=> Acetyl-CoA + 3-Methyl-2-oxobutanoic acid + H2O (R01213, EC 2.3.3.13). Catalysed by 2-isopropylmalate synthase: BADO_0156.
2. alpha-Isopropylmalate => (2R,3S)-3-Isopropylmalate. alpha-Isopropylmalate <=> 2-Isopropylmaleate + H2O (R03968, EC 4.2.1.33). Catalysed by 3-isopropylmalate/(R)-2-methylmalate dehydratase large subunit: BADO_0187; 3-isopropylmalate/(R)-2-methylmalate dehydratase small subunit: BADO_0188. Then: (2R,3S)-3-Isopropylmalate <=> 2-Isopropylmaleate + H2O (R04001, EC 4.2.1.33). Catalysed by 3-isopropylmalate/(R)-2-methylmalate dehydratase large subunit: BADO_0187; 3-isopropylmalate/(R)-2-methylmalate dehydratase small subunit: BADO_0188.
3. (2R,3S)-3-Isopropylmalate <=> 4-Methyl-2-oxopentanoate. (2R,3S)-3-Isopropylmalate + NAD+ <=> (2S)-2-Isopropyl-3-oxosuccinate + NADH + H+ (R04426, EC 1.1.1.85). Catalysed by 3-isopropylmalate dehydrogenase: BADO_1386. Then: 4-Methyl-2-oxopentanoate + CO2 <=> (2S)-2-Isopropyl-3-oxosuccinate (R01652). Non-enzymatic.

## dTDP-L-Rha biosynthesis, Glc-1P => dTDP-L-Rha (module M00793, complete in this genome)
1. D-Glucose 1-phosphate <=> dTDP-glucose. dTTP + D-Glucose 1-phosphate <=> Diphosphate + dTDP-glucose (R02328, EC 2.7.7.24). Catalysed by glucose-1-phosphate thymidylyltransferase: BADO_1358.
2. dTDP-glucose <=> dTDP-4-oxo-6-deoxy-D-glucose. dTDP-glucose <=> dTDP-4-oxo-6-deoxy-D-glucose + H2O (R06513, EC 4.2.1.46). Catalysed by dTDP-glucose 4,6-dehydratase: BADO_1356, BADO_1528.
3. dTDP-4-oxo-6-deoxy-D-glucose <=> dTDP-4-dehydro-beta-L-rhamnose (R06514, EC 5.1.3.13). Catalysed by dTDP-4-dehydrorhamnose 3,5-epimerase/reductase: BADO_1357.
4. dTDP-4-dehydro-beta-L-rhamnose <=> dTDP-L-rhamnose. dTDP-L-rhamnose + NADP+ <=> dTDP-4-dehydro-beta-L-rhamnose + NADPH + H+ (R02777, EC 1.1.1.133). Catalysed by dTDP-4-dehydrorhamnose 3,5-epimerase/reductase: BADO_1357.

## Thiamine salvage pathway, HMP/HET => TMP (module M00899, complete in this genome)
1. 5-(2-Hydroxyethyl)-4-methylthiazole <=> 4-Methyl-5-(2-phosphooxyethyl)thiazole. ATP + 5-(2-Hydroxyethyl)-4-methylthiazole <=> ADP + 4-Methyl-5-(2-phosphooxyethyl)thiazole (R04448, EC 2.7.1.50). Catalysed by hydroxyethylthiazole kinase: BADO_1277.
2. New starting compound: 4-Amino-5-hydroxymethyl-2-methylpyrimidine <=> 4-Amino-2-methyl-5-(phosphooxymethyl)pyrimidine. ATP + 4-Amino-5-hydroxymethyl-2-methylpyrimidine <=> ADP + 4-Amino-2-methyl-5-(phosphooxymethyl)pyrimidine (R03471, EC 2.7.1.49). Catalysed by hydroxymethylpyrimidine/phosphomethylpyrimidine kinase: BADO_1279.
3. 4-Amino-2-methyl-5-(phosphooxymethyl)pyrimidine <=> 4-Amino-5-hydroxymethyl-2-methylpyrimidine diphosphate. ATP + 4-Amino-2-methyl-5-(phosphooxymethyl)pyrimidine <=> ADP + 4-Amino-5-hydroxymethyl-2-methylpyrimidine diphosphate (R04509, EC 2.7.4.7). Catalysed by hydroxymethylpyrimidine/phosphomethylpyrimidine kinase: BADO_1279.
4. 4-Amino-5-hydroxymethyl-2-methylpyrimidine diphosphate + 4-Methyl-5-(2-phosphooxyethyl)thiazole <=> Thiamin monophosphate. 4-Amino-5-hydroxymethyl-2-methylpyrimidine diphosphate + 4-Methyl-5-(2-phosphooxyethyl)thiazole <=> Diphosphate + Thiamin monophosphate (R03223, EC 2.5.1.3). Catalysed by thiamine-phosphate pyrophosphorylase: BADO_1278.

## Serine biosynthesis, glycerate-3P => serine (module M00020, complete in this genome)
1. 3-Phospho-D-glycerate <=> 3-Phosphonooxypyruvate. 3-Phospho-D-glycerate + NAD+ <=> 3-Phosphonooxypyruvate + NADH + H+ (R01513, EC 1.1.1.95). Catalysed by D-3-phosphoglycerate dehydrogenase / 2-oxoglutarate reductase: BADO_1162.
2. 3-Phosphonooxypyruvate <=> O-Phospho-L-serine. O-Phospho-L-serine + 2-Oxoglutarate <=> 3-Phosphonooxypyruvate + L-Glutamate (R04173, EC 2.6.1.52). Catalysed by phosphoserine aminotransferase: BADO_0389.
3. O-Phospho-L-serine <=> L-Serine. O-Phospho-L-serine + H2O <=> L-Serine + Orthophosphate (R00582, EC 3.1.3.3). Catalysed by phosphoserine phosphatase: BADO_0558.

## Proline biosynthesis, glutamate => proline (module M00015, complete in this genome)
1. L-Glutamate <=> L-Glutamyl 5-phosphate. ATP + L-Glutamate <=> ADP + L-Glutamyl 5-phosphate (R00239, EC 2.7.2.11). Catalysed by glutamate 5-kinase: BADO_0252.
2. L-Glutamyl 5-phosphate <=> L-Glutamate 5-semialdehyde. L-Glutamate 5-semialdehyde + Orthophosphate + NADP+ <=> L-Glutamyl 5-phosphate + NADPH + H+ (R03313, EC 1.2.1.41). Catalysed by glutamate-5-semialdehyde dehydrogenase: BADO_0949.
3. L-Glutamate 5-semialdehyde <=> (S)-1-Pyrroline-5-carboxylate. L-Glutamate 5-semialdehyde <=> (S)-1-Pyrroline-5-carboxylate + H2O (R03314). Non-enzymatic.
4. (S)-1-Pyrroline-5-carboxylate <=> L-Proline. L-Proline + NADP+ <=> (S)-1-Pyrroline-5-carboxylate + NADPH + H+ (R01251, EC 1.5.1.2). Catalysed by pyrroline-5-carboxylate reductase: BADO_0621.

## UDP-Glc biosynthesis, Glc => UDP-Glc (module M00549, complete in this genome)
1. alpha-D-Glucose <=> alpha-D-Glucose 6-phosphate. Polyphosphate + alpha-D-Glucose <=> Polyphosphate + alpha-D-Glucose 6-phosphate (R02189, EC 2.7.1.63). Catalysed by polyphosphate glucokinase: BADO_1014.
2. alpha-D-Glucose 6-phosphate <=> D-Glucose 1-phosphate. D-Glucose 1-phosphate <=> alpha-D-Glucose 6-phosphate (R00959, EC 5.4.2.2). Catalysed by phosphoglucomutase: BADO_0371.
3. D-Glucose 1-phosphate <=> UDP-glucose. UTP + D-Glucose 1-phosphate <=> Diphosphate + UDP-glucose (R00289, EC 2.7.7.9). Catalysed by UTP--glucose-1-phosphate uridylyltransferase: BADO_0866.

## Arginine biosynthesis, ornithine => arginine (module M00844, complete in this genome)
1. Carbamoyl phosphate + L-Ornithine <=> L-Citrulline. Carbamoyl phosphate + L-Ornithine <=> Orthophosphate + L-Citrulline (R01398, EC 2.1.3.3). Catalysed by ornithine carbamoyltransferase: BADO_0986.
2. L-Citrulline + L-Aspartate <=> N-(L-Arginino)succinate. ATP + L-Citrulline + L-Aspartate <=> AMP + Diphosphate + N-(L-Arginino)succinate (R01954, EC 6.3.4.5). Catalysed by argininosuccinate synthase: BADO_0984.
3. N-(L-Arginino)succinate <=> L-Arginine + Fumarate. N-(L-Arginino)succinate <=> Fumarate + L-Arginine (R01086, EC 4.3.2.1). Catalysed by argininosuccinate lyase: BADO_0983.

## Phosphate acetyltransferase-acetate kinase pathway, acetyl-CoA => acetate (module M00579, complete in this genome)
1. Acetyl-CoA <=> Acetyl phosphate. Acetyl-CoA + Orthophosphate <=> CoA + Acetyl phosphate (R00230, EC 2.3.1.8). Catalysed by phosphate acetyltransferase: BADO_0733.
2. Acetyl phosphate <=> Acetate. ATP + Acetate <=> ADP + Acetyl phosphate (R00315, EC 2.7.2.1). Catalysed by acetate kinase: BADO_0734.

## Glycogen degradation, glycogen => glucose-6P (module M00855, complete in this genome)
1. Starch <=> D-Glucose 1-phosphate. Starch + Orthophosphate <=> Amylose + D-Glucose 1-phosphate (R02111, EC 2.4.1.1). Catalysed by glycogen phosphorylase: BADO_0020; 4-alpha-glucanotransferase: BADO_0317, BADO_1446; pullulanase: BADO_0754, BADO_1451.
2. D-Glucose 1-phosphate <=> D-Glucose 6-phosphate (R08639, EC 5.4.2.2). Catalysed by phosphoglucomutase: BADO_0371.

## Tetrahydrofolate biosynthesis, GTP => THF (module M00126, partly present)
1. GTP <=> Formamidopyrimidine nucleoside triphosphate. GTP + H2O <=> Formamidopyrimidine nucleoside triphosphate (R00428, EC 3.5.4.16). Catalysed by GTP cyclohydrolase IA: BADO_0415.
2. Formamidopyrimidine nucleoside triphosphate <=> 2,5-Diaminopyrimidine nucleoside triphosphate. Formamidopyrimidine nucleoside triphosphate + H2O <=> 2,5-Diaminopyrimidine nucleoside triphosphate + Formate (R05046, EC 3.5.4.16). Catalysed by GTP cyclohydrolase IA: BADO_0415.
3. 2,5-Diaminopyrimidine nucleoside triphosphate <=> 2,5-Diamino-6-(5'-triphosphoryl-3',4'-trihydroxy-2'-oxopentyl)-amino-4-oxopyrimidine (R05048, EC 3.5.4.16). Catalysed by GTP cyclohydrolase IA: BADO_0415.
4. 2,5-Diamino-6-(5'-triphosphoryl-3',4'-trihydroxy-2'-oxopentyl)-amino-4-oxopyrimidine <=> 7,8-Dihydroneopterin 3'-triphosphate. 7,8-Dihydroneopterin 3'-triphosphate + H2O <=> 2,5-Diamino-6-(5'-triphosphoryl-3',4'-trihydroxy-2'-oxopentyl)-amino-4-oxopyrimidine (R04639, EC 3.5.4.16). Catalysed by GTP cyclohydrolase IA: BADO_0415.
5. 7,8-Dihydroneopterin 3'-triphosphate <=> Dihydroneopterin phosphate. Reaction R04638. No gene is listed for this step.
6. Dihydroneopterin phosphate <=> 7,8-Dihydroneopterin. Reaction R04621. No gene is listed for this step.
- Alternative to steps 5-6: 7,8-Dihydroneopterin 3'-triphosphate <=> 7,8-Dihydroneopterin. 7,8-Dihydroneopterin 3'-triphosphate + 3 H2O <=> 7,8-Dihydroneopterin + 3 Orthophosphate (R04620, EC 3.1.3.1). Catalysed by alkaline phosphatase: BADO_1460.
7. 7,8-Dihydroneopterin <=> 6-(Hydroxymethyl)-7,8-dihydropterin. 7,8-Dihydroneopterin <=> Glycolaldehyde + 6-(Hydroxymethyl)-7,8-dihydropterin (R03504, EC 4.1.2.25). Catalysed by dihydroneopterin aldolase / 2-amino-4-hydroxy-6-hydroxymethyldihydropteridine diphosphokinase: BADO_0417.
8. 6-(Hydroxymethyl)-7,8-dihydropterin <=> 6-Hydroxymethyl-7,8-dihydropterin diphosphate. ATP + 6-(Hydroxymethyl)-7,8-dihydropterin <=> AMP + 6-Hydroxymethyl-7,8-dihydropterin diphosphate (R03503, EC 2.7.6.3). Catalysed by dihydroneopterin aldolase / 2-amino-4-hydroxy-6-hydroxymethyldihydropteridine diphosphokinase: BADO_0417.
9. From the product of step 7: 6-(Hydroxymethyl)-7,8-dihydropterin <=> Dihydropteroate. 6-(Hydroxymethyl)-7,8-dihydropterin + 4-Aminobenzoate <=> Dihydropteroate + H2O (R03066, EC 2.5.1.15). Catalysed by dihydropteroate synthase: BADO_0416.
10. From the product of step 8: 6-Hydroxymethyl-7,8-dihydropterin diphosphate <=> Dihydropteroate. 6-Hydroxymethyl-7,8-dihydropterin diphosphate + 4-Aminobenzoate <=> Diphosphate + Dihydropteroate (R03067, EC 2.5.1.15). Catalysed by dihydropteroate synthase: BADO_0416.
11. Dihydropteroate <=> Dihydrofolate. ATP + Dihydropteroate + L-Glutamate <=> ADP + Orthophosphate + Dihydrofolate (R02237, EC 6.3.2.12, 6.3.2.17). Catalysed by dihydrofolate synthase / folylpolyglutamate synthase: BADO_1139.
12. Dihydrofolate <=> Tetrahydrofolate. Tetrahydrofolate + NAD+ <=> Dihydrofolate + NADH + H+ (R00936, EC 1.5.1.3). Catalysed by dihydrofolate reductase: BADO_0395. Alternatively: Tetrahydrofolate + NADP+ <=> Dihydrofolate + NADPH + H+ (R00939, EC 1.5.1.3). Catalysed by dihydrofolate reductase: BADO_0395.

## Citrate cycle (TCA cycle, Krebs cycle) (module M00009, partly present)
1. Acetyl-CoA + Oxaloacetate <=> Citrate. Reaction R00351 (BADO_0476), as in step 1 of module M00010.
2. Citrate <=> Isocitrate. Reaction R01325 (BADO_1102), as in step 2 of module M00010. Then: Reaction R01900 (BADO_1102), as in step 2 of module M00010. Alternatively: Reaction R01324 (BADO_1102), as in step 2 of module M00010.
3. Isocitrate <=> 2-Oxoglutarate. Reaction R01899 (BADO_0825), as in step 3 of module M00010. Then: Reaction R00268 (BADO_0825), as in step 3 of module M00010. Alternatively: Reaction R00267 (BADO_0825), as in step 3 of module M00010.
4. 2-Oxoglutarate + Enzyme N6-(lipoyl)lysine => [Dihydrolipoyllysine-residue succinyltransferase] S-succinyldihydrolipoyllysine. Reaction R00621 then R03316 or R01700. No gene is listed for this step.
5. [Dihydrolipoyllysine-residue succinyltransferase] S-succinyldihydrolipoyllysine => Succinyl-CoA + Enzyme N6-(dihydrolipoyl)lysine. Reaction R02570. No gene is listed for this step.
6. Enzyme N6-(dihydrolipoyl)lysine <=> Enzyme N6-(lipoyl)lysine. Enzyme N6-(dihydrolipoyl)lysine + NAD+ <=> Enzyme N6-(lipoyl)lysine + NADH + H+ (R07618, EC 1.8.1.4). Catalysed by dihydrolipoyl dehydrogenase: BADO_1001.
7. Succinyl-CoA <=> Succinate. ATP + Succinate + CoA <=> ADP + Orthophosphate + Succinyl-CoA (R00405, EC 6.2.1.5). Catalysed by succinyl-CoA synthetase alpha subunit: BADO_0858; succinyl-CoA synthetase beta subunit: BADO_0857.
8. Succinate <=> Fumarate. Quinone + Succinate <=> Hydroquinone + Fumarate (R02164, EC 1.3.5.1). Catalysed by succinate dehydrogenase flavoprotein subunit: BADO_0606; succinate dehydrogenase iron-sulfur subunit: BADO_0605.
9. Fumarate <=> (S)-Malate. Reaction R01082. No gene is listed for this step.
10. (S)-Malate <=> Oxaloacetate. Reaction R00342 or R00361. No gene is listed for this step.

## Reductive pentose phosphate cycle (Calvin cycle) (module M00165, partly present)
1. CO2 + D-Ribulose 1,5-bisphosphate <=> 3-Phospho-D-glycerate. Reaction R00024. No gene is listed for this step.
2. 3-Phospho-D-glycerate <=> 3-Phospho-D-glyceroyl phosphate. Reaction R01512 (BADO_0888), as in step 3 of module M00002.
3. 3-Phospho-D-glyceroyl phosphate <=> D-Glyceraldehyde 3-phosphate. Reaction R01061 (BADO_1130), as in step 2 of module M00002.
4. D-Glyceraldehyde 3-phosphate <=> Glycerone phosphate. Reaction R01015 (BADO_0887), as in step 1 of module M00002.
5. D-Glyceraldehyde 3-phosphate + Glycerone phosphate <=> D-Fructose 1,6-bisphosphate. D-Fructose 1,6-bisphosphate <=> Glycerone phosphate + D-Glyceraldehyde 3-phosphate (R01068, EC 4.1.2.13). Catalysed by fructose-bisphosphate aldolase, class II: BADO_0053.
6. D-Fructose 1,6-bisphosphate <=> D-Fructose 6-phosphate. Reaction R00762. No gene is listed for this step.
7. D-Fructose 6-phosphate + D-Glyceraldehyde 3-phosphate <=> D-Erythrose 4-phosphate + D-Xylulose 5-phosphate. Reaction R01067 (BADO_0882), as in step 8 of module M00004.
8. D-Erythrose 4-phosphate + Glycerone phosphate <=> Sedoheptulose 1,7-bisphosphate. Sedoheptulose 1,7-bisphosphate <=> Glycerone phosphate + D-Erythrose 4-phosphate (R01829, EC 4.1.2.13). Catalysed by fructose-bisphosphate aldolase, class II: BADO_0053.
9. From the product of step 7: D-Erythrose 4-phosphate + D-Fructose 6-phosphate <=> Sedoheptulose 7-phosphate + D-Glyceraldehyde 3-phosphate. Reaction R08575 (BADO_0883), as in step 7 of module M00004.
10. From the product of step 8: Sedoheptulose 1,7-bisphosphate <=> Sedoheptulose 7-phosphate. Reaction R01845. No gene is listed for this step.
11. Sedoheptulose 7-phosphate + D-Glyceraldehyde 3-phosphate <=> D-Ribose 5-phosphate + D-Xylulose 5-phosphate. Reaction R01641 (BADO_0882), as in step 6 of module M00004.
12. D-Ribose 5-phosphate <=> D-Ribulose 5-phosphate. Reaction R01056 (BADO_0367), as in step 5 of module M00004.
13. From the product of step 11: D-Xylulose 5-phosphate <=> D-Ribulose 5-phosphate. Reaction R01529 (BADO_0842), as in step 4 of module M00004.
14. D-Ribulose 5-phosphate <=> D-Ribulose 1,5-bisphosphate. Reaction R01523. No gene is listed for this step.

## Histidine biosynthesis, PRPP => histidine (module M00026, partly present)
1. 5-Phospho-alpha-D-ribose 1-diphosphate <=> 1-(5-Phospho-D-ribosyl)-ATP. 1-(5-Phospho-D-ribosyl)-ATP + Diphosphate <=> ATP + 5-Phospho-alpha-D-ribose 1-diphosphate (R01071, EC 2.4.2.17). Catalysed by ATP phosphoribosyltransferase: BADO_0844.
2. 1-(5-Phospho-D-ribosyl)-ATP <=> Phosphoribosyl-AMP. 1-(5-Phospho-D-ribosyl)-ATP + H2O <=> Phosphoribosyl-AMP + Diphosphate (R04035, EC 3.6.1.31). Catalysed by phosphoribosyl-ATP pyrophosphohydrolase: BADO_0843.
3. Phosphoribosyl-AMP <=> 5-(5-Phospho-D-ribosylaminoformimino)-1-(5-phosphoribosyl)-imidazole-4-carboxamide. Phosphoribosyl-AMP + H2O <=> 5-(5-Phospho-D-ribosylaminoformimino)-1-(5-phosphoribosyl)-imidazole-4-carboxamide (R04037, EC 3.5.4.19). Catalysed by phosphoribosyl-AMP cyclohydrolase: BADO_0837.
4. 5-(5-Phospho-D-ribosylaminoformimino)-1-(5-phosphoribosyl)-imidazole-4-carboxamide <=> N-(5'-Phospho-D-1'-ribulosylformimino)-5-amino-1-(5''-phospho-D-ribosyl)-4-imidazolecarboxamide (R04640, EC 5.3.1.16). Catalysed by phosphoribosyl isomerase A: BADO_1182.
5. N-(5'-Phospho-D-1'-ribulosylformimino)-5-amino-1-(5''-phospho-D-ribosyl)-4-imidazolecarboxamide <=> D-erythro-1-(Imidazol-4-yl)glycerol 3-phosphate. N-(5'-Phospho-D-1'-ribulosylformimino)-5-amino-1-(5''-phospho-D-ribosyl)-4-imidazolecarboxamide + L-Glutamine <=> D-erythro-1-(Imidazol-4-yl)glycerol 3-phosphate + 1-(5'-Phosphoribosyl)-5-amino-4-imidazolecarboxamide + L-Glutamate (R04558, EC 4.3.2.10). Catalysed by imidazole glycerol-phosphate synthase subunit HisF: BADO_0836; imidazole glycerol-phosphate synthase subunit HisH: BADO_1183.
6. D-erythro-1-(Imidazol-4-yl)glycerol 3-phosphate <=> 3-(Imidazol-4-yl)-2-oxopropyl phosphate. D-erythro-1-(Imidazol-4-yl)glycerol 3-phosphate <=> 3-(Imidazol-4-yl)-2-oxopropyl phosphate + H2O (R03457, EC 4.2.1.19). Catalysed by imidazoleglycerol-phosphate dehydratase: BADO_1185.
7. 3-(Imidazol-4-yl)-2-oxopropyl phosphate <=> L-Histidinol phosphate. L-Histidinol phosphate + 2-Oxoglutarate <=> 3-(Imidazol-4-yl)-2-oxopropyl phosphate + L-Glutamate (R03243, EC 2.6.1.9). Catalysed by histidinol-phosphate aminotransferase: BADO_1186.
8. L-Histidinol phosphate <=> L-Histidinol. Reaction R03013. No gene is listed for this step.
9. L-Histidinol <=> L-Histidinal. L-Histidinol + NAD+ <=> L-Histidinal + NADH + H+ (R03012, EC 1.1.1.23). Catalysed by histidinol dehydrogenase: BADO_1187.
10. L-Histidinal <=> L-Histidine. L-Histidinal + H2O + NAD+ <=> L-Histidine + NADH + H+ (R01163, EC 1.1.1.23). Catalysed by histidinol dehydrogenase: BADO_1187.

## C5 isoprenoid biosynthesis, non-mevalonate pathway (module M00096, partly present)
1. D-Glyceraldehyde 3-phosphate + Pyruvate <=> 1-Deoxy-D-xylulose 5-phosphate. Pyruvate + D-Glyceraldehyde 3-phosphate <=> 1-Deoxy-D-xylulose 5-phosphate + CO2 (R05636, EC 2.2.1.7). Catalysed by 1-deoxy-D-xylulose-5-phosphate synthase: BADO_0525.
2. 1-Deoxy-D-xylulose 5-phosphate <=> 2-C-Methyl-D-erythritol 4-phosphate. 2-C-Methyl-D-erythritol 4-phosphate + NADP+ <=> 1-Deoxy-D-xylulose 5-phosphate + NADPH + H+ (R05688, EC 1.1.1.267). Catalysed by 1-deoxy-D-xylulose-5-phosphate reductoisomerase: BADO_1309.
3. 2-C-Methyl-D-erythritol 4-phosphate <=> 4-(Cytidine 5'-diphospho)-2-C-methyl-D-erythritol. 2-C-Methyl-D-erythritol 4-phosphate + CTP <=> 4-(Cytidine 5'-diphospho)-2-C-methyl-D-erythritol + Diphosphate (R05633, EC 2.7.7.60). Catalysed by 2-C-methyl-D-erythritol 4-phosphate cytidylyltransferase: BADO_0277.
4. 4-(Cytidine 5'-diphospho)-2-C-methyl-D-erythritol <=> 2-Phospho-4-(cytidine 5'-diphospho)-2-C-methyl-D-erythritol. 4-(Cytidine 5'-diphospho)-2-C-methyl-D-erythritol + ATP <=> 2-Phospho-4-(cytidine 5'-diphospho)-2-C-methyl-D-erythritol + ADP (R05634, EC 2.7.1.148). Catalysed by 4-diphosphocytidyl-2-C-methyl-D-erythritol kinase: BADO_1730.
5. 2-Phospho-4-(cytidine 5'-diphospho)-2-C-methyl-D-erythritol <=> 2-C-Methyl-D-erythritol 2,4-cyclodiphosphate. 2-Phospho-4-(cytidine 5'-diphospho)-2-C-methyl-D-erythritol <=> 2-C-Methyl-D-erythritol 2,4-cyclodiphosphate + CMP (R05637, EC 4.6.1.12). Catalysed by 2-C-methyl-D-erythritol 2,4-cyclodiphosphate synthase: BADO_0713.
6. 2-C-Methyl-D-erythritol 2,4-cyclodiphosphate <=> 1-Hydroxy-2-methyl-2-butenyl 4-diphosphate. 2-C-Methyl-D-erythritol 2,4-cyclodiphosphate + 2 Reduced ferredoxin <=> 1-Hydroxy-2-methyl-2-butenyl 4-diphosphate + H2O + 2 Oxidized ferredoxin (R08689, EC 1.17.7.1). Catalysed by (E)-4-hydroxy-3-methylbut-2-enyl-diphosphate synthase: BADO_1308. Alternatively: 1-Hydroxy-2-methyl-2-butenyl 4-diphosphate + H2O + Oxidized flavodoxin <=> 2-C-Methyl-D-erythritol 2,4-cyclodiphosphate + Reduced flavodoxin (R10859, EC 1.17.7.3). Catalysed by (E)-4-hydroxy-3-methylbut-2-enyl-diphosphate synthase: BADO_1308.
7. 1-Hydroxy-2-methyl-2-butenyl 4-diphosphate <=> Isopentenyl diphosphate. 1-Hydroxy-2-methyl-2-butenyl 4-diphosphate + 2 Reduced ferredoxin + 2 H+ <=> Isopentenyl diphosphate + 2 Oxidized ferredoxin + H2O (R05884, EC 1.17.7.4). Catalysed by 4-hydroxy-3-methylbut-2-en-1-yl diphosphate reductase: BADO_1132.
8. Isopentenyl diphosphate <=> Dimethylallyl diphosphate. Reaction R01123. No gene is listed for this step.

## Shikimate pathway, phosphoenolpyruvate + erythrose-4P => chorismate (module M00022, partly present)
1. Phosphoenolpyruvate + D-Erythrose 4-phosphate <=> 2-Dehydro-3-deoxy-D-arabino-heptonate 7-phosphate. Phosphoenolpyruvate + D-Erythrose 4-phosphate + H2O <=> 2-Dehydro-3-deoxy-D-arabino-heptonate 7-phosphate + Orthophosphate (R01826, EC 2.5.1.54). Catalysed by 3-deoxy-7-phosphoheptulonate synthase: BADO_0281, BADO_0282.
2. 2-Dehydro-3-deoxy-D-arabino-heptonate 7-phosphate <=> 3-Dehydroquinate. 2-Dehydro-3-deoxy-D-arabino-heptonate 7-phosphate <=> 3-Dehydroquinate + Orthophosphate (R03083, EC 4.2.3.4). Catalysed by shikimate kinase / 3-dehydroquinate synthase: BADO_0751.
3. 3-Dehydroquinate <=> 3-Dehydroshikimate. 3-Dehydroquinate <=> 3-Dehydroshikimate + H2O (R03084, EC 4.2.1.10). Catalysed by 3-dehydroquinate dehydratase II: BADO_0752.
4. 3-Dehydroshikimate <=> Shikimate. Reaction R02413. No gene is listed for this step.
5. Shikimate <=> Shikimate 3-phosphate. ATP + Shikimate <=> ADP + Shikimate 3-phosphate (R02412, EC 2.7.1.71). Catalysed by shikimate kinase / 3-dehydroquinate synthase: BADO_0751.
6. Shikimate 3-phosphate <=> 5-O-(1-Carboxyvinyl)-3-phosphoshikimate. Phosphoenolpyruvate + Shikimate 3-phosphate <=> Orthophosphate + 5-O-(1-Carboxyvinyl)-3-phosphoshikimate (R03460, EC 2.5.1.19). Catalysed by 3-phosphoshikimate 1-carboxyvinyltransferase: BADO_0730.
7. 5-O-(1-Carboxyvinyl)-3-phosphoshikimate <=> Chorismate. 5-O-(1-Carboxyvinyl)-3-phosphoshikimate <=> Chorismate + Orthophosphate (R01714, EC 4.2.3.5). Catalysed by chorismate synthase: BADO_0750.

## Guanine ribonucleotide biosynthesis, IMP => GDP,GTP (module M00050, partly present)
1. IMP <=> Xanthosine 5'-phosphate. IMP + NAD+ + H2O <=> Xanthosine 5'-phosphate + NADH + H+ (R01130, EC 1.1.1.205). Catalysed by IMP dehydrogenase: BADO_0465, BADO_0826.
2. Xanthosine 5'-phosphate <=> GMP. ATP + Xanthosine 5'-phosphate + Ammonia <=> AMP + Diphosphate + GMP (R01230, EC 6.3.5.2). Catalysed by GMP synthase (glutamine-hydrolysing): BADO_0221, BADO_0731. Alternatively: ATP + Xanthosine 5'-phosphate + L-Glutamine + H2O <=> AMP + Diphosphate + GMP + L-Glutamate (R01231, EC 6.3.5.2). Catalysed by GMP synthase (glutamine-hydrolysing): BADO_0221, BADO_0731.
3. GMP <=> GDP. ATP + GMP <=> ADP + GDP (R00332, EC 2.7.4.8). Catalysed by guanylate kinase: BADO_0551.
4. GDP <=> GTP. Reaction R00330. No gene is listed for this step.

## Fatty acid biosynthesis, initiation (module M00082, partly present)
1. Acetyl-CoA <=> Malonyl-CoA. ATP + Acetyl-CoA + HCO3- <=> ADP + Orthophosphate + Malonyl-CoA (R00742, EC 6.4.1.2). Catalysed by acetyl-CoA/propionyl-CoA/long-chain acyl-CoA carboxylase, biotin carboxylase, biotin carboxyl carrier protein: BADO_0262.
2. Malonyl-CoA <=> Malonyl-[acyl-carrier protein]. Malonyl-CoA + Acyl-carrier protein <=> CoA + Malonyl-[acyl-carrier protein] (R01626, EC 2.3.1.-). Catalysed by fatty acid synthase, bacteria type: BADO_0264.
3. From the substrate of step 1: Acetyl-CoA <=> Acetyl-[acyl-carrier protein]. Acetyl-CoA + Acyl-carrier protein <=> CoA + Acetyl-[acyl-carrier protein] (R01624, EC 2.3.1.-). Catalysed by fatty acid synthase, bacteria type: BADO_0264.
4. Acetyl-[acyl-carrier protein] + Malonyl-[acyl-carrier protein] <=> Acetoacetyl-[acp]. Reaction R04355 (BADO_0264), as in step 1 of module M00083.

## Phenylalanine biosynthesis, chorismate => phenylpyruvate => phenylalanine (module M00024, partly present)
1. Chorismate <=> Prephenate (R01715, EC 5.4.99.5). Catalysed by chorismate mutase: BADO_1563; chorismate mutase / prephenate dehydratase: BADO_1118.
2. Prephenate <=> Phenylpyruvate. Prephenate <=> Phenylpyruvate + H2O + CO2 (R01373, EC 4.2.1.51). Catalysed by chorismate mutase / prephenate dehydratase: BADO_1118.
3. Phenylpyruvate <=> L-Phenylalanine. L-Phenylalanine + 2-Oxoglutarate <=> Phenylpyruvate + L-Glutamate (R00694, EC 2.6.1.1, 2.6.1.9). Catalysed by aspartate aminotransferase: BADO_0253; histidinol-phosphate aminotransferase: BADO_1186; aspartate aminotransferase: BADO_0204.

## Tyrosine biosynthesis, chorismate => HPP => tyrosine (module M00025, partly present)
1. Chorismate <=> Prephenate. Reaction R01715 (BADO_1563, BADO_1118), as in step 1 of module M00024.
2. Prephenate <=> 3-(4-Hydroxyphenyl)pyruvate. Prephenate + NAD+ <=> 3-(4-Hydroxyphenyl)pyruvate + CO2 + NADH + H+ (R01728, EC 1.3.1.12). Catalysed by prephenate dehydrogenase: BADO_1117.
3. 3-(4-Hydroxyphenyl)pyruvate <=> L-Tyrosine. L-Tyrosine + 2-Oxoglutarate <=> 3-(4-Hydroxyphenyl)pyruvate + L-Glutamate (R00734, EC 2.6.1.1, 2.6.1.9). Catalysed by aspartate aminotransferase: BADO_0253; histidinol-phosphate aminotransferase: BADO_1186; aspartate aminotransferase: BADO_0204.

## C10-C20 isoprenoid biosynthesis, bacteria (module M00364, partly present)
1. Dimethylallyl diphosphate + Isopentenyl diphosphate <=> Geranyl diphosphate. Dimethylallyl diphosphate + Isopentenyl diphosphate <=> Diphosphate + Geranyl diphosphate (R01658, EC 2.5.1.1). Catalysed by geranylgeranyl diphosphate synthase, type I: BADO_1065.
2. Geranyl diphosphate + Isopentenyl diphosphate <=> trans,trans-Farnesyl diphosphate. Geranyl diphosphate + Isopentenyl diphosphate <=> Diphosphate + trans,trans-Farnesyl diphosphate (R02003, EC 2.5.1.10). Catalysed by geranylgeranyl diphosphate synthase, type I: BADO_1065.
3. trans,trans-Farnesyl diphosphate + Isopentenyl diphosphate <=> Geranylgeranyl diphosphate. trans,trans-Farnesyl diphosphate + Isopentenyl diphosphate <=> Diphosphate + Geranylgeranyl diphosphate (R02061, EC 2.5.1.29). Catalysed by geranylgeranyl diphosphate synthase, type I: BADO_1065.

## Methionine degradation (module M00035, partly present)
1. L-Methionine <=> S-Adenosyl-L-methionine. Orthophosphate + Diphosphate + S-Adenosyl-L-methionine <=> ATP + L-Methionine + H2O (R00177, EC 2.5.1.6). Catalysed by S-adenosylmethionine synthetase: BADO_0554.
2. S-Adenosyl-L-methionine <=> S-Adenosyl-L-homocysteine. S-Adenosyl-L-methionine + DNA cytosine <=> S-Adenosyl-L-homocysteine + 5-Methylcytosine in DNA (R04858, EC 2.1.1.37). Catalysed by DNA (cytosine-5)-methyltransferase 1: BADO_0964, BADO_1502.
3. S-Adenosyl-L-homocysteine <=> L-Homocysteine. Reaction R00192. No gene is listed for this step.
4. L-Serine + L-Homocysteine <=> L-Cystathionine. L-Serine + L-Homocysteine <=> L-Cystathionine + H2O (R01290, EC 4.2.1.22). Catalysed by cystathionine beta-synthase: BADO_0502.

## Adenine ribonucleotide biosynthesis, IMP => ADP,ATP (module M00049, partly present)
1. IMP <=> N6-(1,2-Dicarboxyethyl)-AMP. GTP + IMP + L-Aspartate <=> GDP + Orthophosphate + N6-(1,2-Dicarboxyethyl)-AMP (R01135, EC 6.3.4.4). Catalysed by adenylosuccinate synthase: BADO_0054.
2. N6-(1,2-Dicarboxyethyl)-AMP <=> AMP. N6-(1,2-Dicarboxyethyl)-AMP <=> Fumarate + AMP (R01083, EC 4.3.2.2). Catalysed by adenylosuccinate lyase: BADO_0568.
3. AMP <=> ADP. ATP + AMP <=> 2 ADP (R00127, EC 2.7.4.3). Catalysed by adenylate kinase: BADO_0349.
4. ADP <=> ATP. Reaction R00331. No gene is listed for this step.

## Pyrimidine ribonucleotide biosynthesis, UMP => UDP/UTP,CDP/CTP (module M00052, partly present)
1. UMP <=> UDP. ATP + UMP <=> ADP + UDP (R00158, EC 2.7.4.22). Catalysed by uridylate kinase: BADO_0832.
2. UDP <=> UTP. Reaction R00156. No gene is listed for this step.
3. UTP <=> CTP. ATP + UTP + Ammonia <=> ADP + Orthophosphate + CTP (R00571, EC 6.3.4.2). Catalysed by CTP synthase: BADO_0755. Alternatively: ATP + UTP + L-Glutamine + H2O <=> ADP + Orthophosphate + CTP + L-Glutamate (R00573, EC 6.3.4.2). Catalysed by CTP synthase: BADO_0755.
4. CTP <=> CDP. Reaction R00570. No gene is listed for this step.

## Isoleucine biosynthesis, pyruvate => 2-oxobutanoate (module M00535, partly present)
1. Pyruvate <=> (R)-2-Methylmalate. Reaction R07399. No gene is listed for this step.
2. (R)-2-Methylmalate <=> 2-Methylmaleate. (R)-2-Methylmalate <=> 2-Methylmaleate + H2O (R03896, EC 4.2.1.35). Catalysed by 3-isopropylmalate/(R)-2-methylmalate dehydratase large subunit: BADO_0187; 3-isopropylmalate/(R)-2-methylmalate dehydratase small subunit: BADO_0188.
3. 2-Methylmaleate <=> D-erythro-3-Methylmalate. 2-Methylmaleate + H2O <=> D-erythro-3-Methylmalate (R03898, EC 4.2.1.35). Catalysed by 3-isopropylmalate/(R)-2-methylmalate dehydratase large subunit: BADO_0187; 3-isopropylmalate/(R)-2-methylmalate dehydratase small subunit: BADO_0188.
4. D-erythro-3-Methylmalate <=> 2-Oxobutanoate. 2-Oxobutanoate + CO2 + NADH + H+ <=> D-erythro-3-Methylmalate + NAD+ (R00994, EC 1.1.1.85). Catalysed by 3-isopropylmalate dehydrogenase: BADO_1386.

## Trehalose biosynthesis, D-glucose-1P => trehalose (module M00565, partly present)
1. D-Glucose 1-phosphate <=> ADP-glucose. ATP + D-Glucose 1-phosphate <=> Diphosphate + ADP-glucose (R00948, EC 2.7.7.27). Catalysed by glucose-1-phosphate adenylyltransferase: BADO_0762.
2. ADP-glucose <=> Amylose. Reaction R02421. No gene is listed for this step.
3. Amylose <=> Starch (R02110, EC 2.4.1.18). Catalysed by 1,4-alpha-glucan branching enzyme: BADO_0711.
4. Starch <=> Maltodextrin. Starch + n H2O <=> (n+1) Maltodextrin (R11261, EC 3.2.1.68). Catalysed by isoamylase: BADO_0320, BADO_0727.
5. Maltodextrin <=> 1-alpha-D-[(1->4)-alpha-D-Glucosyl](n-1)-alpha-D-glucopyranoside. Reaction R01824. No gene is listed for this step.
6. 1-alpha-D-[(1->4)-alpha-D-Glucosyl](n-1)-alpha-D-glucopyranoside <=> alpha,alpha-Trehalose. Reaction R11256. No gene is listed for this step.

## Cysteine biosynthesis, methionine => cysteine (module M00609, partly present)
1. L-Methionine <=> S-Adenosyl-L-methionine. Reaction R00177 (BADO_0554), as in step 1 of module M00035.
2. S-Adenosyl-L-methionine <=> S-Adenosyl-L-homocysteine. Reaction R10404. No gene is listed for this step.
3. S-Adenosyl-L-homocysteine <=> S-Ribosyl-L-homocysteine. S-Adenosyl-L-homocysteine + H2O <=> S-Ribosyl-L-homocysteine + Adenine (R00194, EC 3.2.2.9). Catalysed by adenosylhomocysteine nucleosidase: BADO_0283.
4. S-Ribosyl-L-homocysteine <=> L-Homocysteine. S-Ribosyl-L-homocysteine <=> (S)-4,5-Dihydroxypentane-2,3-dione + L-Homocysteine (R01291, EC 4.4.1.21). Catalysed by S-ribosylhomocysteine lyase: BADO_0505.
5. L-Homocysteine <=> L-Cystathionine. Reaction R10305. No gene is listed for this step.
6. L-Cystathionine <=> L-Cysteine. Reaction R01001. No gene is listed for this step.

## Pyrimidine deoxyribonucleotide biosynthesis, UDP => dTTP (module M00938, partly present)
1. UDP <=> dUDP. Reaction R02018. No gene is listed for this step.
2. dUDP <=> dUTP. Reaction R02331. No gene is listed for this step.
3. dUTP <=> dUMP. dUTP + H2O <=> dUMP + Diphosphate (R02100, EC 3.6.1.23). Catalysed by dUTP diphosphatase: BADO_1055.
4. dUMP <=> dTMP. dUMP + 5,10-Methylenetetrahydrofolate <=> Dihydrofolate + dTMP (R02101, EC 2.1.1.45). Catalysed by thymidylate synthase: BADO_0394.
5. dTMP <=> dTDP. ATP + dTMP <=> ADP + dTDP (R02094, EC 2.7.4.9). Catalysed by dTMP kinase: BADO_0170.
6. dTDP <=> dTTP. Reaction R02093. No gene is listed for this step.
